279808.8 (emmamglass/PATHGENN): Peptidoglycan biosynthesis
Organism: Staphylococcus haemolyticus JCSC1435
7 reactions and 12 genes.
The model file names no subsystems; reactions are grouped by the subsystem or pathway that their identifiers have in BiGG, VMH, KEGG or MetaCyc, so a group may be only a fragment of its pathway.
The model names genes by KEGG entries, such as sha:SH2210. These are probably homologs, not this organism's own genes.

reaction | equation | compartment | EC | gene rule | PMID
Undecaprenyl-diphosphate phosphohydrolase | Bactoprenyl diphosphate + H2O => Phosphate + Undecaprenylphosphate + 2 H+ | cytosol | 3.6.1.27 | sha:SH2210 or pce:PECL_1186 or sha:SH1489 | -
Udpmurac(Oyl-L-Ala-D-Gamma-Glu-L-Lys-D-Ala-D-Ala):Undecaprenyl-Phosphate Phospho-N-Acetylmuramoyl-Pentapeptide-Transferase | UDPMurAc(oyl-L-Ala-D-gamma-Glu-L-Lys-D-Ala-D-Ala) + Undecaprenylphosphate <=> MurAc(oyl-L-Ala-D-gamma-Glu-L-Lys-D-Ala-D-Ala)-diphospho- undecaprenol + UMP | cytosol | 2.7.8.13 | sha:SH1733 | -
Udp-N-Acetylmuramoyl-L-Alanyl-Gamma-D-Glutamyl-Meso-2,6-Diaminopimeloyl-D-Alanyl-D-Alanine:Undecaprenyl-Phosphate Phospho-N-Acetylmuramoyl-Pentapeptide-Transferase | Undecaprenylphosphate + UDP-N-acetylmuramoyl-L-alanyl-D-glutamyl-6-carboxy-L-lysyl-D-alanyl- D-alanine <=> UMP + Undecaprenyl-diphospho-N-acetylmuramoyl-L-alanyl-D-glutamyl-meso-2-6-diaminopimeloyl-D-alanyl-D-alanine | cytosol | 2.7.8.13 | sha:SH1733 | -
Udp-N-Acetyl-D-Glucosamine:Undecaprenyl-Diphospho-N-Acetylmuramoyl-L-Alanyl-Gamma-D-Glutamyl-Meso-2,6-Diaminopimeloyl-D-Alanyl-D-Alanine 4-Beta-N-Acetylglucosaminlytransferase | Undecaprenyl-diphospho-N-acetylmuramoyl-L-alanyl-D-glutamyl-meso-2-6-diaminopimeloyl-D-alanyl-D-alanine + UDP-N-acetylglucosamine <=> Undecaprenyl-diphospho-N-acetylmuramoyl--N-acetylglucosamine-L-ala-D-glu-meso-2-6-diaminopimeloyl-D-ala-D-ala + UDP | cytosol | 2.4.1.227 | sha:SH1488 | -
Udp-N-Acetyl-D-Glucosamine:N-Acetyl-Alpha-D-Muramyl(Oyl-L-Ala-Gamma-D-Glu-L-Lys-D-Ala-D-Ala)-Diphosphoundecaprenol 4-Beta-N-Acetylglucosaminlytransferase | MurAc(oyl-L-Ala-D-gamma-Glu-L-Lys-D-Ala-D-Ala)-diphospho- undecaprenol + UDP-N-acetylglucosamine <=> Undecaprenyl-diphospho-N-acetylmuramoyl-(N-acetylglucosamine)-L-alanyl-gamma-D-glutamyl-L-lysyl-D-alanyl-D-alanine + UDP | cytosol | 2.4.1.227 | sha:SH1488 | -
Udp-N-Acetylmuramoyl-L-Alanyl-D-Glutamate:L-Lysine Gamma-Ligase (Adp-Forming) | L-Lysine + UDP-N-acetylmuramoyl-L-alanyl-D-glutamate + ATP => UDP-N-acetylmuramoyl-L-alanyl-D-glutamyl-L-lysine + ADP + Phosphate + H+ | cytosol | 6.3.2.7 | sha:SH1941 | -
Udp-N-Acetylmuramoyl-L-Alanyl-D-Glutamyl-L-Lysine:Alanyl-D-Alanine Ligase (Adp-Forming) | ATP + Ala-Ala + UDP-N-acetylmuramoyl-L-alanyl-D-glutamyl-L-lysine <=> UDP-N-acetylmuramoyl-L-alanyl-D-glutamyl-L-lysyl-D-alanyl-D-alanine + ADP + Phosphate + H+ | cytosol | 6.3.2.10 | sha:SH2424 or halk:CUU95_12670 or dsf:UWK_01734 or slac:SKTS_14590 or hmo:HM1_1592 or sha:SH0955 | -

Genes: sha:SH2210, pce:PECL_1186, sha:SH1489, sha:SH1941, sha:SH2424, halk:CUU95_12670, dsf:UWK_01734, slac:SKTS_14590, hmo:HM1_1592, sha:SH0955, sha:SH1488, sha:SH1733